Cell wall biosynthesis in Streptococcus mutans SF14
Subsystem of AGORA2 Streptococcus mutans SF14, a genome-scale metabolic model of Streptococcus mutans SF14, version 2.01. It holds 61 reactions and 35 genes.

- CMP + 2 proton + Plasmenylethanolamine ⇌ 1-Alkenyl-2-acylglycerol + CDP-ethanolamine(1-) in the cytosol. R07384, encoded by WP_002351665.1 or SMU81_RS04750. MetaNetX MNXR17268.
- N-Acetyl-beta-D-mannosaminyl-1,4-N-acetyl-D- glucosaminyldiphosphoundecaprenol + 45 CDPglycerol ⇌ 45 CMP + 45 proton + Prenol-45n teichoic acid in the cytosol. CDP-glycerol polyglycerophosphate glycerophosphotransferase, no gene assigned. MetaNetX MNXR28650.
- 45 D-alanine + 45 ATP + Prenol-45n teichoic acid → 45 AMP + 45 Water + 45 Diphosphate + Prenol-45n teichoic acid-alanine substituted in the cytosol. D-alanine-polyphosphoribitol ligase, encoded by SMU81_RS03350 and SMU81_RS03345 and (SMU81_RS03355 or dltC [WP_002262584.1]) and SMU81_RS03360. MetaNetX MNXR28649.
- Peptidoglycan polymer (n-1 subunits) + Prenol-45n teichoic acid-alanine substituted ⇌ glycerol teichoic acid (n=45), linked, D-ala substituted + Undecaprenyl phosphate in the cytosol. Teichoic acid D-alanine substituted export, no gene assigned. MetaNetX MNXR28654.
- UDP-N-acetyl-alpha-D-glucosamine(2-) + Undecaprenyl phosphate → UMP + Undecaprenyl diphospho N-acetyl-glucosamine in the cytosol. UDP-N-acetylglucosamine:undecaprenylphosphate N-acetylglucosamine -1-phosphate transferase (EC 2.7.8.33), encoded by SMU81_RS01595. MetaNetX MNXR81467.
- Water + 30 UDP-N-acetyl-D-galactosamine(2-) + 30 UDPglucose ⇌ minor teichoic acid (acetylgalactosamine glucose phosphate, n=30) + 30 UDP + 30 UMP in the cytosol. Minor teichoic acid synthesis (n=30), no gene assigned. MetaNetX MNXR84311.
- UDP-N-acetylmuramoyl-L-alanyl-gamma-D-glutamyl-L-lysyl-D-alanyl-D-alanine + Undecaprenyl phosphate → Undecaprenyl-diphospho-N-acetylmuramoyl-L-alanyl-gamma-D-glutamyl-L-lysyl-D-alanyl-D-alanine + UMP in the cytosol. phospho-N-acetylmuramoyl-pentapeptide-transferase (gamma-glutamate) (EC 2.7.8.13), encoded by WP_002351665.1 or SMU81_RS04750. MetaNetX MNXR55822.
- Undecaprenyl-diphospho-N-acetylmuramoyl-L-alanyl-gamma-D-glutamyl-L-lysyl-D-alanyl-D-alanine + UDP-N-acetyl-alpha-D-glucosamine(2-) → proton + Undecaprenyl-diphospho-N-acetylmuramoyl-(N-acetylglucosamine)-L-alanyl-gamma-D-glutamyl-L-lysyl-D-alanyl-D-alanine + UDP in the cytosol. UDP-N-acetylglucosamine-N-acetylmuramyl-(pentapeptide)pyrophosphoryl-undecaprenol N-acetylglucosamine transferase (EC 2.4.1.227), encoded by WP_002284955.1 or SMU81_RS02240. MetaNetX MNXR55984.
- ATP + Ammonium + Undecaprenyl-diphospho-N-acetylmuramoyl-(N-acetylglucosamine)-L-alanyl-gamma-D-glutamyl-L-lysyl-D-alanyl-D-alanine → ADP + proton + hydrogenphosphate + Undecaprenyl-diphospho-N-acetylmuramoyl-(N-acetylglucosamine)-L-alanyl-D-isoglutaminyl-L-lysyl-D-alanyl-D-alanine in the cytosol. glutamine synthetase (uaaGgla) (EC 6.3.1.2), encoded by SMU81_RS06315. MetaNetX MNXR83020.
- Undecaprenyl phosphate + UDP-N-acetylmuramoyl-L-alanyl-D-glutamyl-meso-2,6-diaminopimeloyl-D-alanyl-D-alanine → Undecaprenyl-diphospho-N-acetylmuramoyl-L-alanyl-D-glutamyl-meso-2,6-diaminopimeloyl-D-alanyl-D-alanine + UMP in the cytosol. phospho-N-acetylmuramoyl-pentapeptide-transferase (meso-2,6-diaminopimelate) (EC 2.7.8.13), encoded by WP_002351665.1 or SMU81_RS04750. MetaNetX MNXR4101.
- UDP-N-acetyl-alpha-D-glucosamine(2-) + Undecaprenyl-diphospho-N-acetylmuramoyl-L-alanyl-D-glutamyl-meso-2,6-diaminopimeloyl-D-alanyl-D-alanine → proton + Undecaprenyl-diphospho-N-acetylmuramoyl-(N-acetylglucosamine)-L-ala-D-glu-meso-2,6-diaminopimeloyl-D-ala-D-ala + UDP in the cytosol. UDP-N-acetylglucosamine-N-acetylmuramyl-(pentapeptide)pyrophosphoryl-undecaprenol N-acetylglucosamine transferase (EC 2.4.1.227), encoded by SMU81_RS02240 or WP_002284955.1. MetaNetX MNXR55985.
- ATP + Ammonium + Undecaprenyl-diphospho-N-acetylmuramoyl-(N-acetylglucosamine)-L-ala-D-glu-meso-2,6-diaminopimeloyl-D-ala-D-ala → ADP + proton + hydrogenphosphate + Undecaprenyl-diphospho-N-acetylmuramoyl-(N-acetylglucosamine)-L-alanyl-D-glutaminyl-meso-2,6-diaminopimeloyl-D-alanyl-D-alanine in the cytosol. glutamine synthetase (uaagmda) (EC 6.3.1.2), encoded by SMU81_RS06315. MetaNetX MNXR83021.
- Peptidoglycan polymer (n-1 subunits) + proton + Undecaprenyl-diphospho-N-acetylmuramoyl-(N-acetylglucosamine)-L-ala-D-glu-meso-2,6-diaminopimeloyl-D-ala-D-ala → Peptidoglycan polymer (n subunits) + Carbon dioxide + Undecaprenyl diphosphate in the cytosol. Peptidoglycan subunit synthesis, encoded by SMU81_RS02595 or SMU81_RS00430 or SMU81_RS01995. MetaNetX MNXR67415.
- Water + Undecaprenyl diphosphate → proton + hydrogenphosphate + Undecaprenyl phosphate in the cytosol. undecaprenyl-diphosphatase (EC 3.6.1.27), encoded by SMU81_RS01605 or WP_002270787.1. MetaNetX MNXR55989.
- Peptidoglycan polymer (n-1 subunits) + Prenol-45n teichoic acid-glucose substituted ⇌ glycerol teichoic acid (n=45), linked, glucose substituted + Undecaprenyl phosphate in the cytosol. Teichoic acid glucose substituted export, no gene assigned. MetaNetX MNXR28653.
- Peptidoglycan polymer (n-1 subunits) + Prenol-45n teichoic acid ⇌ glycerol teichoic acid (n=45), linked, unsubstituted + Undecaprenyl phosphate in the cytosol. Teichoic acid unsubstituted export, no gene assigned. MetaNetX MNXR28652.
- Prenol-45n teichoic acid + 45 UDPglucose ⇌ 45 proton + Prenol-45n teichoic acid-glucose substituted + 45 UDP in the cytosol. Polyglycerol-phosphate alpha-glucosyltransferase, no gene assigned. MetaNetX MNXR80491.
- Ethanolamine → Acetaldehyde + Ammonium in the cytosol. Ethanolamine ammonia-lyase (EC 4.3.1.7), encoded by SMU81_RS04515 or WP_002307472.1. Rhea 15316; KEGG R00749; MetaNetX MNXR97968.
- Acetyl-CoA + D-Glucosamine 1-phosphate → N-Acetyl-D-glucosamine 1-phosphate + Coenzyme A + proton in the cytosol. glucosamine-1-phosphate N-acetyltransferase (EC 2.3.1.157), encoded by SMU81_RS08740 and SMU81_RS08740. MetaNetX MNXR2417.
- ATP + Ammonium + Undecaprenyl-diphospho-N-acetylmuramoyl-(N-acetylglucosamine)-L-alanyl-D-glutamyl-L-lysyl-D-alanyl-D-alanine → ADP + proton + hydrogenphosphate + Undecaprenyl-diphospho-N-acetylmuramoyl-(N-acetylglucosamine)-L-alanyl-D-glutaminyl-L-lysyl-D-alanyl-D-alanine in the cytosol. glutamine synthetase (uaaAgld) (EC 6.3.1.2), encoded by SMU81_RS06315. MetaNetX MNXR83019.
- Glycerol 3-phosphate + fa6coa,Iso-C16:0 CoA Isohexadecanoyl-CoA ⇌ 1-hexadecanoyl-sn-glycerol 3-phosphate + Coenzyme A in the cytosol. Hexadecanoyl(palmitoyl)-glycerol-3-phosphate O-acyltransferase, encoded by WP_002294737.1 or (SMU81_RS04400 and SMU81_RS08525). MetaNetX MNXR80496.
- 1,2-Diisoheptadecanoyl-sn-glycerol + UDPglucose ⇌ proton + Monoglucosyl-1,2 diisoheptadecanoylglycerol + UDP in the cytosol. isoheptadecanoyl-UDP-glucosyltransferase (monoglucosyl), no gene assigned. MetaNetX MNXR80528.
- Monoglucosyl-1,2 diisoheptadecanoylglycerol + UDPglucose ⇌ Diglucosyl-1,2 diisoheptadecanoylglycerol + proton + UDP in the cytosol. isoheptadecanoyl-UDP-glucosyltransferase (diglucosyl), no gene assigned. MetaNetX MNXR80519.
- 24 CDPglycerol + Diglucosyl-1,2 diisoheptadecanoylglycerol ⇌ 24 CMP + 24 proton + Isoheptadecanoyllipoteichoic acid (n=24), linked, unsubstituted in the cytosol. isoheptadecanoyl-lipoteichoic acid synthesis (n=24), linked, unsubstituted (EC 2.7.8.12), no gene assigned. MetaNetX MNXR28749.
- Isoheptadecanoyllipoteichoic acid (n=24), linked, unsubstituted + 24 UDPglucose ⇌ 24 proton + Isoheptadecanoyllipoteichoic acid (n=24), linked, glucose substituted + 24 UDP in the cytosol. Isoheptadecanoyl-lipoteichoic acid synthesis n=24 linked glucose substituted, no gene assigned. MetaNetX MNXR80537.
- 24 D-alanine + 24 ATP + Isoheptadecanoyllipoteichoic acid (n=24), linked, unsubstituted → 24 AMP + 24 Water + Isoheptadecanoyllipoteichoic acid (n=24), linked, D-alanine substituted + 24 Diphosphate in the cytosol. Isoheptadecanoyl-lipoteichoic acid synthesis n=24 unlinked D-alanine substituted, encoded by SMU81_RS03360. MetaNetX MNXR28776.
- Isoheptadecanoyllipoteichoic acid (n=24), linked, unsubstituted + 24 UDP-N-acetyl-alpha-D-glucosamine(2-) ⇌ 24 proton + Isoheptadecanoyllipoteichoic acid (n=24), linked, N-acetyl-D-glucosamine + 24 UDP in the cytosol. isoheptadecanoyl-lipoteichoic acid synthesis (n=24), linked, N-acetylglucosamine substituted (EC 2.7.8.-), encoded by SMU81_RS01595. MetaNetX MNXR67457.
- D-Glucosamine 1-phosphate ⇌ D-Glucosamine 6-phosphate in the cytosol. phosphoglucosamine mutase (EC 5.4.2.10), encoded by SMU81_RS04240 or WP_002295280.1. MetaNetX MNXR4183.
- Glycerol 3-phosphate + Stearoyl-CoA (n-C18:0CoA) → 1-octadecanoyl-sn-glycerol 3-phosphate + Coenzyme A in the cytosol. Stearoyl-glycerol-3-phosphate O-acyltransferase, encoded by WP_002294737.1 or (SMU81_RS08525 and SMU81_RS04400). MetaNetX MNXR92341.
- 1,2-Diacyl-sn-glycerol (dioctadecanoyl, n-C18:0) + UDPglucose → proton + Monoglucosyl-1,2 distearoylglycerol + UDP in the cytosol. Stearoyl-UDP-glucosyltransferase monoglucosyl, no gene assigned. MetaNetX MNXR94335.
- Monoglucosyl-1,2 distearoylglycerol + UDPglucose → Diglucosyl-1,2 distearoylglycerol + proton + UDP in the cytosol. Stearoyl-UDP-glucosyltransferase diglucosyl, no gene assigned. MetaNetX MNXR80518.
- 24 CDPglycerol + Diglucosyl-1,2 distearoylglycerol ⇌ 24 CMP + 24 proton + Stearoyllipoteichoic acid (n=24), linked, unsubstituted in the cytosol. stearoyl-lipoteichoic acid synthesis (n=24), linked, unsubstituted (EC 2.7.8.12), no gene assigned. MetaNetX MNXR28748.
- Stearoyllipoteichoic acid (n=24), linked, unsubstituted + 24 UDPglucose ⇌ 24 proton + Stearoyllipoteichoic acid (n=24), linked, glucose substituted + 24 UDP in the cytosol. Stearoyl-lipoteichoic acsd synthesis n=24 linked glucose substituted, no gene assigned. MetaNetX MNXR80536.
- 24 D-alanine + 24 ATP + Stearoyllipoteichoic acid (n=24), linked, unsubstituted → 24 AMP + 24 Water + 24 Diphosphate + Stearoyllipoteichoic acid (n=24), linked, D-alanine substituted in the cytosol. Stearoyl-lipoteichoic acid synthesis n=24 unlinked D-alanine substituted, encoded by SMU81_RS03360. MetaNetX MNXR28775.
- Stearoyllipoteichoic acid (n=24), linked, unsubstituted + 24 UDP-N-acetyl-alpha-D-glucosamine(2-) ⇌ 24 proton + Stearoyllipoteichoic acid (n=24), linked, N-acetyl-D-glucosamine + 24 UDP in the cytosol. stearoyl-lipoteichoic acid synthesis (n=24), linked, N-acetylglucosamine substituted (EC 2.7.8.-), encoded by SMU81_RS01595. MetaNetX MNXR67456.
- Glycerol 3-phosphate + Tetradecanoyl-CoA (n-C14:0CoA) ⇌ 1-tetradecanoyl-sn-glycerol 3-phosphate + Coenzyme A in the cytosol. Tetradecanoyl-CoA(myristoyl)-glycerol-3-phosphate O-acyltransferase, encoded by WP_002294737.1 or (SMU81_RS08525 and SMU81_RS04400). MetaNetX MNXR28660.
- dTDP-4-dehydro-6-deoxy-alpha-D-glucose(2-) → dTDP-4-dehydro-6-deoxy-L-mannose(2-) in the cytosol. DTDP-4-Dehydrorhamnose 3, 5-Epimerase (EC 5.1.3.13), encoded by WP_002267185.1 or SMU81_RS04095. MetaNetX MNXR74752.
- 24 CDPglycerol + Diglucosyl-1,2 dianteisoheptadecanoylglycerol ⇌ Anteisoheptadecanoyllipoteichoic acid (n=24), linked, unsubstituted + 24 CMP + 24 proton in the cytosol. anteisoheptadecanoyl-lipoteichoic acid synthesis (n=24), linked, unsubstituted (EC 2.7.8.12), no gene assigned. MetaNetX MNXR28750.
- Anteisoheptadecanoyllipoteichoic acid (n=24), linked, unsubstituted + 24 UDPglucose ⇌ Anteisoheptadecanoyllipoteichoic acid (n=24), linked, glucose substituted + 24 proton + 24 UDP in the cytosol. Anteisoheptadecanoyl-lipoteichoic acid synthesis n=24 linked glucose substituted, no gene assigned. MetaNetX MNXR80538.
- Anteisoheptadecanoyllipoteichoic acid (n=24), linked, unsubstituted + 24 D-alanine + 24 ATP → Anteisoheptadecanoyllipoteichoic acid (n=24), linked, D-alanine substituted + 24 AMP + 24 Water + 24 Diphosphate in the cytosol. Anteisoheptadecanoyl-lipoteichoic acid synthesis n=24 unlinked D-alanine substituted, encoded by SMU81_RS03360. MetaNetX MNXR28777.
- Anteisoheptadecanoyllipoteichoic acid (n=24), linked, unsubstituted + 24 UDP-N-acetyl-alpha-D-glucosamine(2-) ⇌ Anteisoheptadecanoyllipoteichoic acid (n=24), linked, N-acetyl-D-glucosamine + 24 proton + 24 UDP in the cytosol. anteisoheptadecanoyl-lipoteichoic acid synthesis (n=24), linked, N-acetylglucosamine substituted (EC 2.7.8.-), encoded by SMU81_RS01595. MetaNetX MNXR67458.
- 24 D-alanine + 24 ATP + Myristoyllipoteichoic acid (n=24), linked, unsubstituted → 24 AMP + 24 Water + Myristoyllipoteichoic acid (n=24), linked, D-alanine substituted + 24 Diphosphate in the cytosol. Myristoyl-lipoteichoic acid synthesis n=24 unlinked D-alanine substituted, encoded by SMU81_RS03360. MetaNetX MNXR94336.
- 24 D-alanine + 24 ATP + Palmitoyllipoteichoic acid (n=24), linked, unsubstituted → 24 AMP + 24 Water + Palmitoyllipoteichoic acid (n=24), linked, D-alanine substituted + 24 Diphosphate in the cytosol. Palmitoyl-lipoteichoic acid synthesis n=24 unlinked D-alanine substituted, encoded by SMU81_RS03360. MetaNetX MNXR28773.
- Anteisopentadecanoyllipoteichoic acid (n=24), linked, unsubstituted + 24 D-alanine + 24 ATP → Anteisopentadecanoyllipoteichoic acid (n=24), linked, D-alanine substituted + 24 AMP + 24 Water + 24 Diphosphate in the cytosol. Anteisopentadecanoyl-lipoteichoic acid synthesis n=24 unlinked D-alanine substituted, encoded by SMU81_RS03360. MetaNetX MNXR80543.
- 24 D-alanine + 24 ATP + Isotetradecanoyllipoteichoic acid (n=24), linked, unsubstituted → 24 AMP + 24 Water + Isotetradecanoyllipoteichoic acid (n=24), linked, D-alanine substituted + 24 Diphosphate in the cytosol. Isotetradecanoyl-lipoteichoic acid synthesis n=24 unlinked D-alanine substituted, encoded by SMU81_RS03360. MetaNetX MNXR28778.
- 24 D-alanine + 24 ATP + Isopentadecanoyllipoteichoic acid (n=24), linked, unsubstituted → 24 AMP + 24 Water + Isopentadecanoyllipoteichoic acid (n=24), linked, D-alanine substituted + 24 Diphosphate in the cytosol. Isopentadecanoyl-lipoteichoic acid synthesis n=24 unlinked D-alanine substituted, encoded by SMU81_RS03360. MetaNetX MNXR28779.
- 24 D-alanine + 24 ATP + Isohexadecanoyllipoteichoic acid (n=24), linked, unsubstituted → 24 AMP + 24 Water + Isohexadecanoyllipoteichoic acid (n=24), linked, D-alanine substituted + 24 Diphosphate in the cytosol. Isohexadecanoyl-lipoteichoic acid synthesis n=24 unlinked D-alanine substituted, encoded by SMU81_RS03360. MetaNetX MNXR28781.
- Myristoyllipoteichoic acid (n=24), linked, unsubstituted + 24 UDP-N-acetyl-alpha-D-glucosamine(2-) ⇌ 24 proton + Myristoyllipoteichoic acid (n=24), linked, N-acetyl-D-glucosamine + 24 UDP in the cytosol. myristoyl-lipoteichoic acid synthesis (n=24), linked, N-acetylglucosamine substituted (EC 2.7.8.-), encoded by SMU81_RS01595. MetaNetX MNXR67455.
- Palmitoyllipoteichoic acid (n=24), linked, unsubstituted + 24 UDP-N-acetyl-alpha-D-glucosamine(2-) ⇌ 24 proton + Palmitoyllipoteichoic acid (n=24), linked, N-acetyl-D-glucosamine + 24 UDP in the cytosol. palmitoyl-lipoteichoic acid synthesis (n=24), linked, N-acetylglucosamine substituted (EC 2.7.8.-), encoded by SMU81_RS01595. MetaNetX MNXR67454.
- Anteisopentadecanoyllipoteichoic acid (n=24), linked, unsubstituted + 24 UDP-N-acetyl-alpha-D-glucosamine(2-) ⇌ Anteisopentadecanoyllipoteichoic acid (n=24), linked, N-acetyl-D-glucosamine + 24 proton + 24 UDP in the cytosol. anteisopentadecanoyl-lipoteichoic acid synthesis (n=24), linked, N-acetylglucosamine substituted (EC 2.7.8.-), encoded by SMU81_RS01595. MetaNetX MNXR67461.
- Isotetradecanoyllipoteichoic acid (n=24), linked, unsubstituted + 24 UDP-N-acetyl-alpha-D-glucosamine(2-) ⇌ 24 proton + Isotetradecanoyllipoteichoic acid (n=24), linked, N-acetyl-D-glucosamine + 24 UDP in the cytosol. isotetradecanoyl-lipoteichoic acid synthesis (n=24), linked, N-acetylglucosamine substituted (EC 2.7.8.-), encoded by SMU81_RS01595. MetaNetX MNXR67459.
- Isopentadecanoyllipoteichoic acid (n=24), linked, unsubstituted + 24 UDP-N-acetyl-alpha-D-glucosamine(2-) ⇌ 24 proton + Isopentadecanoyllipoteichoic acid (n=24), linked, N-acetyl-D-glucosamine + 24 UDP in the cytosol. isopentadecanoyl-lipoteichoic acid synthesis (n=24), linked, N-acetylglucosamine substituted (EC 2.7.8.-), encoded by SMU81_RS01595. MetaNetX MNXR67460.
- Isohexadecanoyllipoteichoic acid (n=24), linked, unsubstituted + 24 UDP-N-acetyl-alpha-D-glucosamine(2-) ⇌ 24 proton + Isohexadecanoyllipoteichoic acid (n=24), linked, N-acetyl-D-glucosamine + 24 UDP in the cytosol. isohexadecanoyl-lipoteichoic acid synthesis (n=24), linked, N-acetylglucosamine substituted (EC 2.7.8.-), encoded by SMU81_RS01595. MetaNetX MNXR67462.
- proton + Nicotinamide adenine dinucleotide phosphate - reduced + UDP-N-acetyl-3-O-(1-carboxyvinyl)-D-glucosamine → Nicotinamide adenine dinucleotide phosphate + UDP-N-acetylmuramate in the cytosol. UDP-N-acetylenolpyruvoylglucosamine reductase (EC 1.1.1.158), encoded by murB [WP_002262836.1] or SMU81_RS05980. MetaNetX MNXR55988.
- L-alanine + ATP + UDP-N-acetylmuramate → ADP + proton + hydrogenphosphate + UDP-N-acetylmuramoyl-L-alanine in the cytosol. UDP-N-acetylmuramoyl-L-alanine synthetase (EC 6.3.2.8), encoded by SMU81_RS03165. MetaNetX MNXR55986.
- ATP + D-Glutamate + UDP-N-acetylmuramoyl-L-alanine → ADP + proton + hydrogenphosphate + UDP-N-acetylmuramoyl-L-alanyl-D-glutamate in the cytosol. UDP-N-acetylmuramoyl-L-alanyl-D-glutamate synthetase (EC 6.3.2.9), encoded by WP_002295563.1 or SMU81_RS02245. MetaNetX MNXR5205.
- ATP + L-lysine + UDP-N-acetylmuramoyl-L-alanyl-D-glutamate ⇌ ADP + proton + hydrogenphosphate + UDP-N-acetylmuramoyl-L-alanyl-alpha-D-glutamyl-L-lysine in the cytosol. UDP-N-acetylmuramoyl-L-alanyl-D-glutamate:L-lysine ligase, encoded by I6L88_RS07430 [WP_002277594.1] or SMU81_RS06540.
- meso-2,6-Diaminoheptanedioate + ATP + UDP-N-acetylmuramoyl-L-alanyl-D-glutamate → ADP + proton + hydrogenphosphate + UDP-N-acetylmuramoyl-L-alanyl-D-gamma-glutamyl-meso-2,6-diaminopimelate in the cytosol. UDP-N-acetylmuramoyl-L-alanyl-D-glutamyl-meso-2,6-diaminopimelate synthetase (EC 6.3.2.13), encoded by WP_002286492.1. MetaNetX MNXR5186.
- D-Alanyl-D-alanine + ATP + UDP-N-acetylmuramoyl-L-alanyl-D-gamma-glutamyl-meso-2,6-diaminopimelate → ADP + proton + hydrogenphosphate + UDP-N-acetylmuramoyl-L-alanyl-D-glutamyl-meso-2,6-diaminopimeloyl-D-alanyl-D-alanine in the cytosol. UDP-N-acetylmuramoyl-L-alanyl-D-glutamyl-meso-2,6-diaminopimeloyl-D-alanyl-D-alanine synthetase (EC 6.3.2.15), no gene assigned. MetaNetX MNXR5251.
- Farnesyl diphosphate + 8 Isopentenyl diphosphate → 8 Diphosphate + Undecaprenyl diphosphate in the cytosol. Undecaprenyl diphosphate synthase (EC 2.5.1.31), encoded by SMU81_RS01195. MetaNetX MNXR55990.
- 2-Octaprenyl-6-methoxy-1,4-benzoquinone + S-Adenosyl-L-methionine → 2-Octaprenyl-3-methyl-6-methoxy-1,4-benzoquinone + S-Adenosyl-L-homocysteine + proton in the cytosol. URFGTT (EC 2.1.1.-), no gene assigned. MetaNetX MNXR56039.